Pathway: C5-Branched dibasic acid metabolism - Prochlorococcus marinus MIT 9313
KEGG pathway pmt00660
Organism: Prochlorococcus marinus MIT 9313 (Prokaryotes > Bacteria > Cyanobacteriota > Prochlorococcus)
Projected from a reference pathway through KEGG orthologs, so not all of it need apply to this organism.
Class: Metabolism > Carbohydrate metabolism

[Isoleucine biosynthesis, pyruvate => 2-oxobutanoate (module M00535, partly present)]
1. Pyruvate => (R)-2-Methylmalate. Reaction R07399. No gene is listed for this step.
2. (R)-2-Methylmalate <=> 2-Methylmaleate. (R)-2-Methylmalate <=> 2-Methylmaleate + H2O (R03896, EC 4.2.1.35). Catalysed by 3-isopropylmalate/(R)-2-methylmalate dehydratase large subunit: PMT_1844; 3-isopropylmalate/(R)-2-methylmalate dehydratase small subunit: PMT_1843.
3. 2-Methylmaleate <=> D-erythro-3-Methylmalate. 2-Methylmaleate + H2O <=> D-erythro-3-Methylmalate (R03898, EC 4.2.1.35). Catalysed by 3-isopropylmalate/(R)-2-methylmalate dehydratase large subunit: PMT_1844; 3-isopropylmalate/(R)-2-methylmalate dehydratase small subunit: PMT_1843.
4. D-erythro-3-Methylmalate <=> 2-Oxobutanoate. 2-Oxobutanoate + CO2 + NADH + H+ <=> D-erythro-3-Methylmalate + NAD+ (R00994, EC 1.1.1.85). Catalysed by 3-isopropylmalate dehydrogenase: PMT_0531.

[Further reactions]
Pyruvate => (S)-2-Acetolactate. (S)-2-Acetolactate + CO2 <=> 2 Pyruvate (R00226, EC 2.2.1.6). Catalysed by acetolactate synthase I/II/III large subunit: PMT_1239; acetolactate synthase I/III small subunit: PMT_1176.
